One subsystem of SRR9220317.asm1 (Gibbons-Lab/2021_microbiome_course_data), a genome-scale metabolic model of an organism or community that the file does not name: 24 reactions.
The model file names no subsystems; reactions are grouped by the subsystem or pathway that their identifiers have in BiGG, VMH, KEGG or MetaCyc, so a group may be only a fragment of its pathway.

1. 1,4-alpha-D-glucan transport via diffusion (extracellular to periplasm) irreversible, EC 2.4.1.161
   1,4-alpha-D-glucan [extracellular space] -> 1,4-alpha-D-glucan [periplasm]

2. 2 5 diketo D gluconate transport via diffusion  extracellular to periplasm
   2,5-diketo-D-gluconate [extracellular space] <-> 2,5-diketo-D-gluconate [periplasm]

3. Ketogluconate transport via diffusion  extracellular to periplasm
   2-Dehydro-D-gluconate [extracellular space] <-> 2-Dehydro-D-gluconate [periplasm]

4. 3OXOADPt LPAREN ex RPAREN
   3-Oxoadipate [extracellular space] <-> 3-Oxoadipate [periplasm]

5. Protocatechuate outher membrane transport
   3,4-Dihydroxybenzoate [extracellular space] <-> 3,4-Dihydroxybenzoate [periplasm]

6. 4-Hydroxybenzoate transport (extracellular)
   4-Hydroxybenzoate [extracellular space] <-> 4-Hydroxybenzoate [periplasm]

7. 4 Oxopentanoate transport via diffusion
   4 Oxopentanoate [extracellular space] <-> 4 Oxopentanoate [periplasm]

8. Adenosine transport via diffusion (extracellular to periplasm)
   Adenosine [extracellular space] <-> Adenosine [periplasm]

9. Benzyl alcohol transport via diffusion (extraorganism to periplasm)
   Benzyl alcohol [periplasm] <-> Benzyl alcohol [extracellular space]

10. Co transport via diffusion (extracellular to periplasm)
   Carbon monoxide [extracellular space] <-> Carbon monoxide [periplasm]
   Genes: none (spontaneous)

11. Creatine transport via diffusion  extracellular to periplasm
   Creatine cytosol [extracellular space] <-> Creatine cytosol [periplasm]

12. Creatinine transport via diffusion  extracellular to periplasm
   Creatinine [extracellular space] <-> Creatinine [periplasm]

13. Ferric-dicitrate transport via ton system (extracellular)
   Fe(III)dicitrate [extracellular space] + H+ [periplasm] -> Fe(III)dicitrate [periplasm] + H+ [cytosol]

14. Fe-enterobactin transport via ton system (extracellular)
   Fe-enterobactin [extracellular space] + H+ [periplasm] -> Fe-enterobactin [periplasm] + H+ [cytosol]

15. Glutarate transport via diffusion  extracellular to periplasm
   Glutarate [extracellular space] <-> Glutarate [periplasm]

16. Bicarbonate transport via diffusion (extracellular to periplasm)
   Bicarbonate [extracellular space] <-> Bicarbonate [periplasm]

17. MaltoseMaltotriose transport via diffusion (extracellular to periplasm) irreversible
   Maltose [extracellular space] -> Maltose [periplasm]

18. Phenylethanol transport difusion
   Phenylethyl alcohol [extracellular space] <-> Phenylethyl alcohol [periplasm]

19. R 3 Hydroxy acid transport diffusion C101  extracellular to periplasm
   3 Hydroxy 4Z decenic acid [periplasm] <-> 3 Hydroxy 4Z decenic acid [extracellular space]

20. R 3 Hydroxy acid transport diffusion C50  extracellular to periplasm
   3 Hydroxypentanoic acid [periplasm] <-> 3 Hydroxypentanoic acid [extracellular space]

21. R 3 Hydroxy acid transport diffusion C80  extracellular to periplasm
   3 hydroxyoctanoic acid [periplasm] <-> 3 hydroxyoctanoic acid [extracellular space]

22. Salmochelin S4 Fe III transport via ton system extracellular
   H+ [periplasm] + Salmochelin-S4-Fe-III [extracellular space] -> H+ [cytosol] + Salmochelin-S4-Fe-III [periplasm]

23. Trinitrotoluene transport via diffusion  extracellular to periplasm  irreversible
   2 4 6 Trinitrotoluene [extracellular space] -> 2 4 6 Trinitrotoluene [periplasm]

24. Uridine transport via diffusion (extracellular to periplasm)
   Uridine [extracellular space] <-> Uridine [periplasm]

Subsystem: Transport, Outer Membrane